One subsystem of Path2Models BMID000000141586, a genome-scale metabolic model of Acetobacter pasteurianus IFO 3283-07: 9 reactions and 24 genes.
The model assigns no subsystems; reactions are grouped by the KEGG pathway of their KEGG reaction, so a group may be only a fragment of its pathway. Arrows are two-way because the pipeline did not curate directions.

reaction | equation | compartment | EC | gene rule | PMID
(S)-3-Hydroxybutanoyl-CoA hydro-lyase | H2O + crotonoyl-CoA(4-) <-> (S)-3-hydroxybutanoyl-CoA(4-) | intracellular | 4.2.1.-, 4.2.1.116, 4.2.1.17, 4.2.1.55 | APA07_22590 | -
Succinate-semialdehyde:NAD+ oxidoreductase | 2 H(+) + NADH(2-) + succinate(2-) <-> 4-oxobutanoate + H2O + NAD(+) | intracellular | 1.2.1.16, 1.2.1.24 | APA07_00240 or APA07_13150 or APA07_20540 or APA07_22400 or APA07_40440 | -
Succinate-semialdehyde:NADP+ oxidoreductase | 2 H(+) + succinate(2-) + NADPH <-> 4-oxobutanoate + H2O + NADP(+) | intracellular | 1.2.1.16, 1.2.1.79 | APA07_00240 or APA07_13150 or APA07_20540 or APA07_22400 or APA07_40440 | -
Succinate:ubiquinone oxidoreductase | succinate(2-) + Ubiquinone <-> Ubiquinol + fumarate(2-) | intracellular | 1.3.5.1 | APA07_00310 or APA07_00320 or APA07_00330 or APA07_00340 | -
Maleate cis-trans-isomerase | fumarate(2-) <-> maleate(2-) | intracellular | 5.2.1.1 | APA07_23730 | -
pyruvate:pyruvate acetaldehydetransferase (decarboxylating) | H(+) + 2 pyruvate <-> CO(2) + 2-acetyllactate | intracellular | 2.2.1.6, 4.1.3.18 | APA07_03810 or APA07_19260 or APA07_19270 | -
2-Acetolactate carboxy-lyase | H(+) + 2-acetyllactate <-> CO(2) + (R)-acetoin | intracellular | 4.1.1.5 | APA07_03800 | -
pyruvate:ferredoxin 2-oxidoreductase (CoA-acetylating) | H(+) + CO(2) + reduced ferredoxin + acetyl-CoA(4-) <-> CoA + oxidized ferredoxin + pyruvate | intracellular | 1.2.7.-, 1.2.7.1 | APA07_05940 or APA07_05950 or APA07_05960 or APA07_07680 or APA07_12150 or APA07_12160 or APA07_12170 or APA07_12180 or APA07_14730 | -
Acetyl-CoA:formate C-acetyltransferase | CoA + pyruvate <-> acetyl-CoA(4-) + formate | intracellular | 1.97.1.4, 2.3.1.54 | APA07_05940 or APA07_05950 or APA07_05960 or APA07_07680 or APA07_12150 or APA07_12160 or APA07_12170 or APA07_12180 | -

Genes: APA07_22590, APA07_00240, APA07_13150, APA07_20540, APA07_22400, APA07_40440, APA07_03810, APA07_19260, APA07_19270, APA07_23730, APA07_03800, APA07_05940, APA07_05950, APA07_05960, APA07_07680, APA07_12150, APA07_12160, APA07_12170, APA07_12180, APA07_14730, APA07_00310, APA07_00320, APA07_00330, APA07_00340

Subsystem: Butanoate metabolism